MetaCyc:homocysteine and cysteine interconversion in an organism or community that the file does not name
Subsystem of Model Exported from COBRA Toolbox (emilpaulitz/PCM), a genome-scale metabolic model of an organism or community that the file does not name. It holds 4 reactions.

1. L-serine hydro-lyase (adding homocysteine; L-cystathionine-forming) (R01290), EC 4.2.1.22
   Homocysteine + Serine + 0.447034 prot_standard → H2O, water + Cystathionine  (chloroplast)
   Rhea 10112, 10113; KEGG R01290; MetaNetX MNXR97019
   Note: Evidence and GPR from Uniprot or BRENDA

2. L-serine hydro-lyase (adding homocysteine; L-cystathionine-forming) (reversible) (R01290_REV), EC 4.2.1.22
   H2O, water + Cystathionine + 0.447034 prot_standard → Homocysteine + Serine  (chloroplast)
   Rhea 10112, 10113; KEGG R01290; MetaNetX MNXR97019
   Note: Evidence and GPR from Uniprot or BRENDA

3. O-succinyl-L-homoserine succinate-lyase (adding cysteine) (reversible) (R03260_REV), EC 2.5.1.48
   Succinate + Cystathionine + 0.447034 prot_standard → Cysteine + O-Succinyl-L-homoserine  (chloroplast)
   Rhea 20397, 20398; KEGG R03260; MetaNetX MNXR104380
   Note: Imported from aragem model, gpr from Uniprot

4. O-succinyl-L-homoserine succinate-lyase (adding cysteine) (R03260), EC 2.5.1.48
   Cysteine + O-Succinyl-L-homoserine + 0.447034 prot_standard → Succinate + Cystathionine  (chloroplast)
   Rhea 20397, 20398; KEGG R03260; MetaNetX MNXR104380
   Note: Imported from aragem model, gpr from Uniprot